AGORA2 Enterococcus faecalis TX1337RF: Reactions with no subsystem
Organism: Enterococcus faecalis TX1337RF
6 reactions and 6 genes.

1. ATP synthase (four protons for one ATP) (ATPS4), EC 3.6.3.14
   ADP [cytosol] + 4 H+ [extracellular space] + phosphate [cytosol] => ATP [cytosol] + H2O [cytosol] + 3 H+ [cytosol]
   Genes: HMPREF1345_RS04915 and unknown gene and HMPREF1345_RS04910 and unknown gene and HMPREF1345_RS04925 and HMPREF1345_RS04920 and unknown gene and HMPREF1345_RS04905 and unknown gene

2. frdo (FRDO), EC 1.18.1.2
   Reduced ferredoxin + NADP+ => Oxidized ferredoxin + H+ + NADPH  (cytosol)

3. NADH dehydrogenase (menaquinone-8 & 0 protons) (NADH10), EC 1.6.5.3
   H+ + Menaquinone 8 + NADH => Menaquinol 8 + NAD+  (cytosol)
   Genes: HMPREF1345_RS05705

4. NADH dehydrogenase (ubiquinone-8 ) (NADH5), EC 1.6.5.3
   H+ + NADH + Ubiquinone-8 => NAD+ + Ubiquinol-8  (cytosol)
   Genes: HMPREF1345_RS05705

5. NADH dehydrogenase (demethylmenaquinone-8 & 0 protons) (NADH9), EC 1.6.5.3
   2-Demethylmenaquinone 8 + H+ + NADH => 2-Demethylmenaquinol 8 + NAD+  (cytosol)
   Genes: HMPREF1345_RS05705

6. bio1
   0.0079397 10-Formyltetrahydrofolate + 0.0079397 2-Demethylmenaquinone 8 + 0.0079397 5-Methyltetrahydrofolate + 0.0079397 acyl carrier protein + 0.0018061 Peptidoglycan polymer (n subunits) + 0.0079397 Adenosylcobalamin + 0.0018061 Anteisoheptadecanoyllipoteichoic acid (n=24), linked, unsubstituted + 0.0018061 Anteisoheptadecanoyllipoteichoic acid (n=24), linked, N-acetyl-D-glucosamine + 0.0018061 Anteisoheptadecanoyllipoteichoic acid (n=24), linked, D-alanine substituted + 0.0018061 Anteisoheptadecanoyllipoteichoic acid (n=24), linked, glucose substituted + 0.26756 L-alanine + 0.0079397 S-Adenosyl-L-methionine + 0.1934 L-arginine + 0.14833 L-asparagine + 0.14833 L-aspartate + 41.2914 ATP + 0.0079397 calcium(2+) + 0.0079397 Chloride + 0.0085871 cardiolipin (tetraoctadecanoyl, n-C18:0) + 0.0085871 cardiolipin (14-methyl-hexadecanoyl, anteiso-C17) + 0.0085871 cardiolipin (15-methyl-hexadecanoyl, iso-C17) + 0.0079397 CoA + 0.0079397 Co2+ + 0.026124 CTP + 0.0079397 Cu2+ + 0.056954 L-cysteine + 0.016583 dATP + 0.010294 dCTP + 0.010294 dGTP + DNA replication + 0.016583 dTTP + 0.0079397 FAD + 0.0079397 Fe2+ + 0.0079397 Fe3+ + 0.261 L-glutamine + 0.261 L-glutamate + 0.40933 Glycine + 0.0018061 glycerol teichoic acid (n=45), linked, unsubstituted + 0.0018061 glycerol teichoic acid (n=45), linked, D-ala substituted + 0.0018061 glycerol teichoic acid (n=45), linked, glucose substituted + 0.0079397 Reduced glutathione + 0.042403 GTP + 41.257 H+ + 0.081948 L-histidine + 0.0018061 Isoheptadecanoyllipoteichoic acid (n=24), linked, unsubstituted + 0.0018061 Isoheptadecanoyllipoteichoic acid (n=24), linked, N-acetyl-D-glucosamine + 0.0018061 Isoheptadecanoyllipoteichoic acid (n=24), linked, D-alanine substituted + 0.0018061 Isoheptadecanoyllipoteichoic acid (n=24), linked, glucose substituted + 0.27043 L-isoleucine + 0.0079397 potassium + 0.34746 L-leucine + 0.3237 L-lysine + 0.1135 L-methionine + 0.0079397 magnesium + 0.0079397 Mn2+ + 0.0079397 Menaquinone 8 + 0.0079397 NAD+ + 0.0079397 NADP+ + 0.0085871 phosphatidylethanolamine (dioctadecanoyl, n-C18:0) + 0.0085871 Phosphatidylethanolamine (14-methyl-hexadecanoyl, anteiso-C17) + 0.0085871 Phosphatidylethanolamine (15-methyl-hexadecanoyl, iso-C17) + 0.0085871 Phosphatidylglycerol (dioctadecanoyl, n-C18:0) + 0.0085871 Phosphatidylglycerol (14-methyl-hexadecanoyl, anteiso-C17) + 0.0085871 Phosphatidylglycerol (15-methyl-hexadecanoyl, iso-C17) + 0.17619 L-phenylalanine + 0.0079397 Protoheme + 0.16103 L-proline + Protein biosynthesis + 0.0079397 Putrescine + 0.0079397 Pyridoxal 5-phosphate + 0.0079397 Ubiquinone-8 + 0.0079397 Riboflavin + RNA transcription + 0.21675 L-serine + 0.0079397 Siroheme + 0.0079397 sulfate + 0.0079397 Spermidine + 0.0018061 Stearoyllipoteichoic acid (n=24), linked, unsubstituted + 0.0018061 Stearoyllipoteichoic acid (n=24), linked, N-acetyl-D-glucosamine + 0.0018061 Stearoyllipoteichoic acid (n=24), linked, D-alanine substituted + 0.0018061 Stearoyllipoteichoic acid (n=24), linked, glucose substituted + 0.0018061 minor teichoic acid (acetylgalactosamine glucose phosphate, n=30) + 0.0079397 5,6,7,8-Tetrahydrofolate + 0.0079397 Thiamine diphosphate + 0.18684 L-threonine + 0.054496 L-tryptophan + 0.11104 L-tyrosine + 0.0018061 Undecaprenyl diphosphate + 0.028225 UTP + 0.30772 L-valine + 0.0079397 Zinc => 0.0072242 Peptidoglycan polymer (n-1 subunits) + 41.257 ADP + 0.0079397 apoprotein + Produced biomass + 0.0079397 Cobinamide + 0.0079397 5,6-Dimethylbenzimidazole + 45.354 H2O + 41.2491 phosphate + 0.1849 Diphosphate  (cytosol)